L_lactis_NZ9000 (DriesClose/Validation-PaRMMoSaHN): fatty acid biosynthesis initiation I
Organism: an organism or community that the file does not name
12 reactions and 6 genes.

1. Acetyl-CoA carbon-dioxide ligase, EC 2.1.3.15
   Acetyl-CoA + carboxybiotin => Malonyl-CoA + BIOT  (cytosol)
   Genes: KDHFCO_09220 and KDHFCO_09225

2. Malonyl-CoA:[acyl-carrier-protein] S-malonyltransferase, EC 2.3.1.39
   Malonyl-CoA + ACP => CoA + Malonyl-acyl-carrierprotein-  (cytosol)
   Genes: KDHFCO_09255 or KDHFCO_09475

3. Octanoyl-[acyl-carrier protein]:malonyl-[acyl-carrier-protein] C-acyltransferase (decarboxylating), EC 2.3.1.180
   H+ + Octanoyl-ACP + Malonyl-acyl-carrierprotein- => CO2 + 3-oxodecanoyl-acp + ACP  (cytosol)
   Genes: KDHFCO_09245 or KDHFCO_09265 or KDHFCO_09475

4. acetyl-CoA:[acyl-carrier-protein] S-acetyltransferase, EC 2.3.1.180
   Acetyl-CoA + ACP <=> CoA + Acetyl-ACP  (cytosol)
   Genes: KDHFCO_09265 or KDHFCO_09475

5. Acyl-[acyl-carrier-protein]:malonyl-[acyl-carrier-protein] C-acyltransferase (decarboxylating), EC 2.3.1.180
   H+ + Malonyl-acyl-carrierprotein- + Acetyl-ACP => CO2 + Acetoacetyl-ACP + ACP  (cytosol)
   Genes: KDHFCO_09245 or KDHFCO_09265 or KDHFCO_09475

6. Tetradecanoyl-[acyl-carrier protein]:malonyl-[acyl-carrier-protein] C-acyltransferase (decarboxylating), EC 2.3.1.180
   H+ + Myristoyl-ACP + Malonyl-acyl-carrierprotein- => CO2 + 3-oxohexadecanoyl-acp + ACP  (cytosol)
   Genes: KDHFCO_09245 or KDHFCO_09265 or KDHFCO_09475

7. dodecanoyl-[acyl-carrier-protein]:malonyl-[acyl-carrier-protein] C-acyltransferase (decarboxylating), EC 2.3.1.180
   H+ + Dodecanoyl-ACP + Malonyl-acyl-carrierprotein- => CO2 + 3-oxotetradecanoyl-acp + ACP  (cytosol)
   Genes: KDHFCO_09245 or KDHFCO_09265 or KDHFCO_09475

8. butyryl-[acyl-carrier protein]:malonyl-[acyl-carrier-protein] C-acyltransferase (decarboxylating), EC 2.3.1.180
   H+ + Butyryl-ACP + Malonyl-acyl-carrierprotein- => CO2 + 3-Oxohexanoyl-[acp] + ACP  (cytosol)
   Genes: KDHFCO_09245 or KDHFCO_09265 or KDHFCO_09475

9. Decanoyl-[acyl-carrier protein]:malonyl-[acyl-carrier-protein] C-acyltransferase (decarboxylating), EC 2.3.1.180
   H+ + Decanoyl-ACP + Malonyl-acyl-carrierprotein- => CO2 + 3-oxododecanoyl-acp + ACP  (cytosol)
   Genes: KDHFCO_09245 or KDHFCO_09265 or KDHFCO_09475

10. hexanoyl-[acyl-carrier protein]:malonyl-[acyl-carrier-protein] C-acyltransferase (decarboxylating), EC 2.3.1.180
   H+ + Hexanoyl-ACP + Malonyl-acyl-carrierprotein- => CO2 + 3-oxooctanoyl-acp + ACP  (cytosol)
   Genes: KDHFCO_09245 or KDHFCO_09265 or KDHFCO_09475

11. beta-ketoacyl-ACP synthase (2), EC 2.3.1.180
   H+ + Acetyl-CoA + Malonyl-acyl-carrierprotein- => CO2 + CoA + Acetoacetyl-ACP  (cytosol)
   Genes: KDHFCO_09265

12. Acetyl-CoA:carbon-dioxide ligase (ADP-forming), EC 2.1.3.15
   Acetyl-CoA + Carboxybiotin-carboxyl-carrier protein => Malonyl-CoA + Holo-[carboxylase]  (cytosol)
   Genes: KDHFCO_09220 and KDHFCO_09225